Path2Models BMID000000141800: Novobiocin biosynthesis
Organism: Rhodopirellula baltica (strain SH1)
2 reactions and 3 genes.
The model assigns no subsystems; reactions are grouped by the KEGG pathway of their KEGG reaction, so a group may be only a fragment of its pathway. Arrows are two-way because the pipeline did not curate directions.

reaction | equation | compartment | EC | gene rule | PMID
MNXR32524_i: L-tyrosine:2-oxoglutarate aminotransferase | 2-oxoglutarate + L-tyrosine zwitterion <=> 3-(4-hydroxyphenyl)pyruvate + L-glutamate | intracellular | 2.6.1.1, 2.6.1.5, 2.6.1.57, 2.6.1.9 | RB12864 or RB7661 | -
MNXR4402_i: Prephenate:NAD+ oxidoreductase(decarboxylating) | prephenate + NAD(+) <=> NADH(2-) + CO(2) + 3-(4-hydroxyphenyl)pyruvate | intracellular | 1.3.1.12, 1.3.1.43, 1.3.1.52 | RB5392 | -

Genes: RB12864, RB7661, RB5392